Pseudomonas putida KT2440 (brsynth/rptools): seed:Pyruvate Alanine Serine Interconversions/Aminoisobutanoate to Methylmalonate semialdehyde
Organism: Pseudomonas putida KT2440
3 reactions and 6 genes.

1. R20F27F8B, EC 5.1.1.1
   D-alanine ⇌ L-alanine  (cytoplasm)
   Genes: Q88CB2_PSEPK
   Rhea 20249, 20250; KEGG R00401; MetaNetX MNXR95693

2. R8B7D9DD0_1, EC 4.3.1.15, 4.3.1.17, 4.3.1.19
   NH4(+) + pyruvate ⇌ L-serine  (cytoplasm)
   Genes: Q88I57_PSEPK or Q88P66_PSEPK or Q88R37_PSEPK
   Rhea 19169, 19170; KEGG R00220, R00223; MetaNetX MNXR104339

3. R8B7D9DD0_2, EC 4.3.1.15, 4.3.1.17, 4.3.1.19
   NH4(+) + pyruvate ⇌ L-serine  (cytoplasm)
   Genes: Q88CN1_PSEPK or Q88HB4_PSEPK
   Rhea 19169, 19170; KEGG R00220, R00223; MetaNetX MNXR104339